One subsystem of Path2Models BMID000000140481, a genome-scale metabolic model of Xanthobacter autotrophicus (strain ATCC BAA-1158 / Py2): 6 reactions and 11 genes.
The model assigns no subsystems; reactions are grouped by the KEGG pathway of their KEGG reaction, so a group may be only a fragment of its pathway. Arrows are two-way because the pipeline did not curate directions.

1. Phosphonoacetate phosphonohydrolase, EC 3.11.1.2
   H2O + hydrogen phosphonatoacetate(2-) ⇌ H(+) + acetate + phosphate  (intracellular)
   Genes: Xaut_2462

2. acetyl-CoA:demethylphosphinothricin N-acetyltransferase, EC 2.3.1.-
   H(+) + CoA + N-acetyl demethylphosphinothricin ⇌ acetyl-CoA(4-) + demethyl-phosphinothricin  (intracellular)
   Genes: Xaut_0012 or Xaut_0639

3. RXN0-6732.c, EC 2.7.8.37
   H(+) + methylphosphonate + ATP ⇌ alpha-D-ribose 1-methylphosphonate 5-triphosphate + adenine  (intracellular)
   Genes: Xaut_1311 or Xaut_1314 or Xaut_1315 or Xaut_1316

4. RXN0-6733.c, EC 3.6.1.63
   2 H(+) + diphosphate(3-) + alpha-D-ribose 1-methylphosphonate 5-phosphate ⇌ alpha-D-ribose 1-methylphosphonate 5-triphosphate + H2O  (intracellular)
   Genes: Xaut_0015 or Xaut_1310

5. alpha-D-Ribose 1-methylphosphonate 5-phosphate <=> alpha-D-Ribose-1,2-cyclic-phosphate-5-phosphate + Methane, EC 4.7.1.1
   alpha-D-ribose 1-methylphosphonate 5-phosphate ⇌ kegg_C20440 + methane  (intracellular)
   Genes: Xaut_1313

6. alpha-D-Ribose-1,2-cyclic-phosphate-5-phosphate + H2O <=> D-Ribose 1,5-bisphosphate, EC 3.1.4.55
   kegg_C20440 + H2O ⇌ alpha-D-ribose 1,5-bisphosphate  (intracellular)
   Genes: Xaut_4389

Subsystem: Phosphonate and phosphinate metabolism